# Pyruvate metabolism - Beijerinckiaceae bacterium MG08
KEGG pathway bbai00620
Organism: Beijerinckiaceae bacterium MG08 (Prokaryotes > Bacteria > Alphaproteobacteria > unclassified Beijerinckiaceae)
Genes are placed on KEGG's reference pathway by orthology. The organism may not use every step.
Only part of this genome's gene assignments is listed here.
Class: Metabolism > Carbohydrate metabolism

## CAM (Crassulacean acid metabolism), dark (module M00168, complete in this genome)
1) Phosphoenolpyruvate + CO2 => Oxaloacetate. Orthophosphate + Oxaloacetate <=> H2O + Phosphoenolpyruvate + CO2 (R00345, EC 4.1.1.31). Catalysed by phosphoenolpyruvate carboxylase: CU048_02615.
2) Oxaloacetate <=> (S)-Malate. (S)-Malate + NAD+ <=> Oxaloacetate + NADH + H+ (R00342, EC 1.1.1.37). Catalysed by malate dehydrogenase: mdh (CU048_13060).

## Further reactions
- Pyruvate + Thiamin diphosphate => 2-(alpha-Hydroxyethyl)thiamine diphosphate. Pyruvate + Thiamin diphosphate <=> 2-(alpha-Hydroxyethyl)thiamine diphosphate + CO2 (R00014, EC 1.2.4.1). Catalysed by pyruvate dehydrogenase E1 component subunit alpha: pdhA (CU048_00190), pdhA (CU048_04085); pyruvate dehydrogenase E1 component subunit beta: CU048_00195.
- 2-(alpha-Hydroxyethyl)thiamine diphosphate + Enzyme N6-(lipoyl)lysine <=> [Dihydrolipoyllysine-residue acetyltransferase] S-acetyldihydrolipoyllysine + Thiamin diphosphate (R03270, EC 1.2.4.1). Catalysed by pyruvate dehydrogenase E1 component subunit alpha: pdhA; pyruvate dehydrogenase E1 component subunit beta: CU048_00195.
- Pyruvate <=> Phosphoenolpyruvate. ATP + Pyruvate + Orthophosphate <=> AMP + Phosphoenolpyruvate + Diphosphate (R00206, EC 2.7.9.1). Catalysed by pyruvate, orthophosphate dikinase: CU048_03980.
- Phosphoenolpyruvate => Pyruvate. ATP + Pyruvate <=> ADP + Phosphoenolpyruvate (R00200, EC 2.7.1.40). Catalysed by pyruvate kinase: pyk (CU048_04825).
- Acetyl phosphate => Acetate. Acetyl phosphate + H2O <=> Acetate + Orthophosphate (R00317, EC 3.6.1.7). Catalysed by acylphosphatase: CU048_14725.
- Acetyl-CoA => (R)-2-Hydroxybutane-1,2,4-tricarboxylate. Acetyl-CoA + H2O + 2-Oxoglutarate <=> (R)-2-Hydroxybutane-1,2,4-tricarboxylate + CoA (R00271, EC 2.3.3.14). Catalysed by homocitrate synthase NifV: nifV (CU048_12605).
- Acetyl-CoA => (S)-Malate. (S)-Malate + CoA <=> Acetyl-CoA + H2O + Glyoxylate (R00472, EC 2.3.3.9). Catalysed by malate synthase: CU048_01950.
- Pyruvate => Oxaloacetate. ATP + Pyruvate + HCO3- <=> ADP + Orthophosphate + Oxaloacetate (R00344, EC 6.4.1.1). Catalysed by pyruvate carboxylase: pyc (CU048_07710).
- Acetyl-CoA => Malonyl-CoA. ATP + Acetyl-CoA + HCO3- <=> ADP + Orthophosphate + Malonyl-CoA (R00742, EC 6.4.1.2). Catalysed by acetyl-CoA carboxylase, biotin carboxylase subunit: accC (CU048_02285); acetyl-CoA carboxylase biotin carboxyl carrier protein: accB (CU048_02280).
- Phosphoenolpyruvate => Pyruvate. Nucleoside triphosphate + Pyruvate <=> NDP + Phosphoenolpyruvate (R02320, EC 2.7.1.40). Catalysed by pyruvate kinase: pyk.
- (S)-Malate <=> Fumarate. (S)-Malate <=> Fumarate + H2O (R01082, EC 4.2.1.2). Catalysed by fumarate hydratase, class II: fumC (CU048_11615).
- Acetaldehyde <=> Acetate. Acetaldehyde + NADP+ + H2O <=> Acetate + NADPH + H+ (R00711, EC 1.2.1.-). Catalysed by aldehyde dehydrogenase: CU048_00390.
- (R)-S-Lactoylglutathione => (R)-Lactate. (R)-S-Lactoylglutathione + H2O <=> Glutathione + (R)-Lactate (R01736, EC 3.1.2.6). Catalysed by hydroxyacylglutathione hydrolase: gloB (CU048_08100).

## Modules complete in this genome
- CAM (Crassulacean acid metabolism), dark (M00168)
- CAM (Crassulacean acid metabolism), light (M00169)
